Path2Models BMID000000142251: Nitrogen metabolism
Organism: Bifidobacterium bifidum BGN4
6 reactions and 7 genes.
The model assigns no subsystems; reactions are grouped by the KEGG pathway of their KEGG reaction, so a group may be only a fragment of its pathway. Arrows are two-way because the pipeline did not curate directions.

- H(+) + L-glutamine zwitterion + ADP + phosphate <-> NH4(+) + ATP + L-glutamate in the intracellular. L-Glutamate:ammonia ligase (ADP-forming) (EC 6.3.1.2), encoded by BBB_0512 or BBB_0680.
- H(+) + 2-oxoglutarate + L-glutamine zwitterion + NADPH <-> NADP(+) + 2 L-glutamate in the intracellular. L-Glutamate:NADP+ oxidoreductase (transaminating) (EC 1.4.1.13), encoded by BBB_0846 or BBB_0847 or BBB_0019 or BBB_0274.
- H(+) + NADH(2-) + 2-oxoglutarate + L-glutamine zwitterion <-> NAD(+) + 2 L-glutamate in the intracellular. L-glutamate:NAD+ oxidoreductase (transaminating) (EC 1.4.1.14), encoded by BBB_0846 or BBB_0847 or BBB_0019 or BBB_0274.
- H2O + NADP(+) + L-glutamate <-> H(+) + NH4(+) + 2-oxoglutarate + NADPH in the intracellular. L-Glutamate:NADP+ oxidoreductase (deaminating) (EC 1.4.1.13, 1.4.1.2, 1.4.1.3, 1.4.1.4), encoded by BBB_0019 or BBB_0274 or BBB_0846 or BBB_0847.
- H2O + NAD(+) + L-glutamate <-> H(+) + NADH(2-) + NH4(+) + 2-oxoglutarate in the intracellular. L-glutamate:NAD+ oxidoreductase (deaminating) (EC 1.4.1.2, 1.4.1.3, 1.4.1.4), encoded by BBB_0019 or BBB_0274 or BBB_0846 or BBB_0847.
- H(+) + bicarbonate <-> CO(2) + H2O in the intracellular. carbonate hydro-lyase (carbon-dioxide-forming) (EC 1.6.5.4, 4.2.1.1), encoded by BBB_0034.

Genes: BBB_0846, BBB_0847, BBB_0019, BBB_0274, BBB_0512, BBB_0680, BBB_0034